Path2Models BMID000000142682: Streptomycin biosynthesis
Organism: Ruminococcus torques L2-14
7 reactions and 8 genes.
The model assigns no subsystems; reactions are grouped by the KEGG pathway of their KEGG reaction, so a group may be only a fragment of its pathway. Arrows are two-way because the pipeline did not curate directions.

- H(+) + beta-D-glucose 6-phosphate(2-) + ADP <=> ATP + D-glucopyranose in the intracellular. ATP:D-glucose 6-phosphotransferase (EC 2.7.1.1, 2.7.1.2), encoded by RTO_25380.
- H2O + 1D-myo-inositol 3-phosphate(2-) <=> myo-inositol + phosphate in the intracellular. 1D-myo-Inositol 3-phosphate phosphohydrolase (EC 3.1.3.25), encoded by RTO_29960.
- H(+) + dTDP-4-dehydro-6-deoxy-L-mannose(2-) + NADPH <=> NADP(+) + dTDP-6-deoxy-beta-L-mannose in the intracellular. dTDP-6-deoxy-L-talose:NADP+ 4-oxidoreductase (EC 1.1.1.133, 1.1.1.134), encoded by RTO_20670 or RTO_27090.
- dTDP-4-dehydro-6-deoxy-L-mannose(2-) <=> dTDP-4-dehydro-6-deoxy-alpha-D-glucose in the intracellular. dTDP-4-dehydro-6-deoxy-D-glucose 3,5-epimerase (EC 5.1.3.13), encoded by RTO_27100.
- H2O + dTDP-4-dehydro-6-deoxy-alpha-D-glucose <=> dTDP-alpha-D-glucose in the intracellular. dTDPglucose 4,6-hydro-lyase (EC 4.2.1.46), encoded by RTO_27080.
- H(+) + diphosphate(3-) + dTDP-alpha-D-glucose <=> H(+) + dTTP(3-) + alpha-D-glucose 1-phosphate(2-) in the intracellular. dTTP:alpha-D-glucose-1-phosphate thymidylyltransferase (EC 2.7.7.24, 2.7.7.33), encoded by RTO_27070.
- beta-D-glucose 6-phosphate(2-) <=> alpha-D-glucose 1-phosphate(2-) in the intracellular. alpha-D-Glucose 1-phosphate 1,6-phosphomutase (EC 5.4.2.2, 5.4.2.5), encoded by RTO_29940.

Genes: RTO_25380, RTO_29960, RTO_20670, RTO_27090, RTO_27100, RTO_27080, RTO_27070, RTO_29940